SRR9275069.asm1 (Gibbons-Lab/2021_microbiome_course_data): Glyoxylate and dicarboxylate metabolism
Organism: an organism or community that the file does not name
4 reactions and 4 genes.
The model file names no subsystems; reactions are grouped by the subsystem or pathway that their identifiers have in BiGG, VMH, KEGG or MetaCyc, so a group may be only a fragment of its pathway.

reaction | equation | compartment | EC | gene rule | PMID
2-dehydro-3-deoxy-phosphogluconate aldolase | 4 Hydroxy 2 oxoglutarate <=> Glyoxylate + Pyruvate | cytosol | 4.1.3.16, 4.1.3.42 | - | -
Glyoxylate oxidase | Glyoxylate + H2O + Nicotinamide adenine dinucleotide => 2 H+ + Nicotinamide adenine dinucleotide - reduced + Oxalate | cytosol | - | k141_31_166 or k141_52_136 | -
Serine-glyoxilate aminotransferase | Glyoxylate + L-Serine <=> Glycine + Hydroxypyruvate | cytosol | 2.6.1.45 | - | -
(3R)-3-Hydroxybutanoyl-CoA hydro-lyase | (R)-3-Hydroxybutyryl-CoA <=> Crotonoyl-CoA + H2O | cytosol | 4.2.1.55 | k141_21_55 or k141_21_56 | -